Cell wall biosynthesis in Clostridium saccharoperbutylacetonicum N1-4(HMT)
Subsystem of AGORA 1.03 Clostridium saccharoperbutylacetonicum N1-4(HMT), a genome-scale metabolic model of Clostridium saccharoperbutylacetonicum N1-4(HMT). It holds 68 reactions and 38 genes.

1. R07384 (CDPEAS)
   CMP + 2 H+ + Plasmenylethanolamine <-> 1-Alkenyl-2-acylglycerol + CDP-ethanolamine(1-)  (cytosol)
   Genes: g.32397.CDS.1984

2. CDP-glycerol polyglycerophosphate glycerophosphotransferase (CDPGLYCGPT)
   N-Acetyl-beta-D-mannosaminyl-1,4-N-acetyl-D- glucosaminyldiphosphoundecaprenol + 45 CDPglycerol <-> 45 CMP + 45 H+ + Prenol-45n teichoic acid  (cytosol)
   Genes: unknown gene

3. D-alanine-polyphosphoribitol ligase (ALAPGPL)
   45 D-alanine + 45 ATP + Prenol-45n teichoic acid -> 45 AMP + 45 H2O + 45 Diphosphate + Prenol-45n teichoic acid-alanine substituted  (cytosol)
   Genes: (g.32397.CDS.5374 or g.32397.CDS.3902) and (g.32397.CDS.4308 or g.32397.CDS.5014) and g.32397.CDS.3916 and g.32397.CDS.4884

4. Teichoic acid D-alanine substituted export (TECAAE)
   Peptidoglycan polymer (n-1 subunits) + Prenol-45n teichoic acid-alanine substituted <-> glycerol teichoic acid (n=45), linked, D-ala substituted + Undecaprenyl phosphate  (cytosol)
   Genes: g.32397.CDS.5873 and g.32397.CDS.5007

5. UDP-N-acetylglucosamine:undecaprenylphosphate N-acetylglucosamine -1-phosphate transferase (ACGAMT)
   UDP-N-acetyl-alpha-D-glucosamine(2-) + Undecaprenyl phosphate -> UMP + Undecaprenyl diphospho N-acetyl-glucosamine  (cytosol)
   Genes: g.32397.CDS.1167

6. Minor teichoic acid synthesis (n=30) (TECA4S)
   H2O + 30 UDP-N-acetyl-D-galactosamine(2-) + 30 UDPglucose <-> minor teichoic acid (acetylgalactosamine glucose phosphate, n=30) + 30 UDP + 30 UMP  (cytosol)
   Genes: unknown gene

7. teichuronic acid n=45 unlinked GalNAc-GlcA repeated (TEICH45)
   45 UDP-N-acetyl-D-galactosamine(2-) + 45 UDP-D-glucuronate <-> 45 H+ + teichuronic acid (GlcA + GalNac, 45 repeating unit) + 45 UDP + 45 UMP  (cytosol)
   Genes: unknown genes and g.32397.CDS.1729 and g.32397.CDS.5604

8. phospho-N-acetylmuramoyl-pentapeptide-transferase (gamma-glutamate) (PAPPT2), EC 2.7.8.13
   UDP-N-acetylmuramoyl-L-alanyl-gamma-D-glutamyl-L-lysyl-D-alanyl-D-alanine + Undecaprenyl phosphate -> Undecaprenyl-diphospho-N-acetylmuramoyl-L-alanyl-gamma-D-glutamyl-L-lysyl-D-alanyl-D-alanine + UMP  (cytosol)
   Genes: g.32397.CDS.1984

9. UDP-N-acetylglucosamine-N-acetylmuramyl-(pentapeptide)pyrophosphoryl-undecaprenol N-acetylglucosamine transferase (UAGPT2), EC 2.4.1.227
   Undecaprenyl-diphospho-N-acetylmuramoyl-L-alanyl-gamma-D-glutamyl-L-lysyl-D-alanyl-D-alanine + UDP-N-acetyl-alpha-D-glucosamine(2-) -> H+ + Undecaprenyl-diphospho-N-acetylmuramoyl-(N-acetylglucosamine)-L-alanyl-gamma-D-glutamyl-L-lysyl-D-alanyl-D-alanine + UDP  (cytosol)
   Genes: g.32397.CDS.4600

10. glutamine synthetase (uaaGgla) (GLNSP2), EC 6.3.1.2, 6.3.5.-
   ATP + Ammonium + Undecaprenyl-diphospho-N-acetylmuramoyl-(N-acetylglucosamine)-L-alanyl-gamma-D-glutamyl-L-lysyl-D-alanyl-D-alanine -> ADP + H+ + phosphate + Undecaprenyl-diphospho-N-acetylmuramoyl-(N-acetylglucosamine)-L-alanyl-D-isoglutaminyl-L-lysyl-D-alanyl-D-alanine  (cytosol)
   Genes: g.32397.CDS.4097

11. phospho-N-acetylmuramoyl-pentapeptide-transferase (meso-2,6-diaminopimelate) (PAPPT3), EC 2.7.8.13
   Undecaprenyl phosphate + UDP-N-acetylmuramoyl-L-alanyl-D-glutamyl-meso-2,6-diaminopimeloyl-D-alanyl-D-alanine -> Undecaprenyl-diphospho-N-acetylmuramoyl-L-alanyl-D-glutamyl-meso-2,6-diaminopimeloyl-D-alanyl-D-alanine + UMP  (cytosol)
   Genes: g.32397.CDS.1984

12. UDP-N-acetylglucosamine-N-acetylmuramyl-(pentapeptide)pyrophosphoryl-undecaprenol N-acetylglucosamine transferase (UAGPT3), EC 2.4.1.227
   UDP-N-acetyl-alpha-D-glucosamine(2-) + Undecaprenyl-diphospho-N-acetylmuramoyl-L-alanyl-D-glutamyl-meso-2,6-diaminopimeloyl-D-alanyl-D-alanine -> H+ + Undecaprenyl-diphospho-N-acetylmuramoyl-(N-acetylglucosamine)-L-ala-D-glu-meso-2,6-diaminopimeloyl-D-ala-D-ala + UDP  (cytosol)
   Genes: g.32397.CDS.4600

13. glutamine synthetase (uaagmda) (GLNSP3), EC 6.3.1.2
   ATP + Ammonium + Undecaprenyl-diphospho-N-acetylmuramoyl-(N-acetylglucosamine)-L-ala-D-glu-meso-2,6-diaminopimeloyl-D-ala-D-ala -> ADP + H+ + phosphate + Undecaprenyl-diphospho-N-acetylmuramoyl-(N-acetylglucosamine)-L-alanyl-D-glutaminyl-meso-2,6-diaminopimeloyl-D-alanyl-D-alanine  (cytosol)
   Genes: g.32397.CDS.4097

14. Peptidoglycan subunit synthesis (PEPGLY)
   Peptidoglycan polymer (n-1 subunits) + H+ + Undecaprenyl-diphospho-N-acetylmuramoyl-(N-acetylglucosamine)-L-ala-D-glu-meso-2,6-diaminopimeloyl-D-ala-D-ala -> Peptidoglycan polymer (n subunits) + CO2 + Undecaprenyl diphosphate  (cytosol)
   Genes: g.32397.CDS.4406

15. undecaprenyl-diphosphatase (UDCPDP)
   H2O + Undecaprenyl diphosphate -> H+ + phosphate + Undecaprenyl phosphate  (cytosol)
   Genes: g.32397.CDS.1835

16. Teichoic acid glucose substituted export (TECAGE)
   Peptidoglycan polymer (n-1 subunits) + Prenol-45n teichoic acid-glucose substituted <-> glycerol teichoic acid (n=45), linked, glucose substituted + Undecaprenyl phosphate  (cytosol)
   Genes: g.32397.CDS.5873 and g.32397.CDS.5007

17. Teichoic acid unsubstituted export (TECAUE)
   Peptidoglycan polymer (n-1 subunits) + Prenol-45n teichoic acid <-> glycerol teichoic acid (n=45), linked, unsubstituted + Undecaprenyl phosphate  (cytosol)
   Genes: g.32397.CDS.5873 and g.32397.CDS.5007

18. Polyglycerol-phosphate alpha-glucosyltransferase (PGPGT)
   Prenol-45n teichoic acid + 45 UDPglucose <-> 45 H+ + Prenol-45n teichoic acid-glucose substituted + 45 UDP  (cytosol)
   Genes: g.32397.CDS.1185 or g.32397.CDS.2099

19. Ethanolamine ammonia-lyase (ETHAAL), EC 4.3.1.7
   Ethanolamine -> acetaldehyde + Ammonium  (cytosol)
   Genes: g.32397.CDS.365 or g.32397.CDS.271 or g.32397.CDS.1161

20. Ethanolamine phosphorylase (ETHAP)
   Ethanolamine + phosphate -> (2-Aminoethyl)phosphonate + Hydrogen peroxide  (cytosol)
   Genes: g.32397.CDS.1332

21. glucosamine-1-phosphate N-acetyltransferase (G1PACT), EC 2.3.1.157, 2.3.1.4
   Acetyl-CoA + D-Glucosamine 1-phosphate -> N-Acetyl-D-glucosamine 1-phosphate + CoA + H+  (cytosol)
   Genes: 931276.4.peg.5512

22. glutamine synthetase (uaaAgld) (GLNSP1), EC 6.3.1.2
   ATP + Ammonium + Undecaprenyl-diphospho-N-acetylmuramoyl-(N-acetylglucosamine)-L-alanyl-D-glutamyl-L-lysyl-D-alanyl-D-alanine -> ADP + H+ + phosphate + Undecaprenyl-diphospho-N-acetylmuramoyl-(N-acetylglucosamine)-L-alanyl-D-glutaminyl-L-lysyl-D-alanyl-D-alanine  (cytosol)
   Genes: g.32397.CDS.4097

23. Hexadecanoyl(palmitoyl)-glycerol-3-phosphate O-acyltransferase (HDG3PACT)
   Glycerol 3-phosphate + fa6coa,Iso-C16:0 CoA Isohexadecanoyl-CoA <-> 1-hexadecanoyl-sn-glycerol 3-phosphate + CoA  (cytosol)
   Genes: g.32397.CDS.1752 and g.32397.CDS.3163

24. isoheptadecanoyl-UDP-glucosyltransferase (monoglucosyl) (IHDUDPMG)
   1,2-Diisoheptadecanoyl-sn-glycerol + UDPglucose <-> H+ + Monoglucosyl-1,2 diisoheptadecanoylglycerol + UDP  (cytosol)
   Genes: unknown gene

25. isoheptadecanoyl-UDP-glucosyltransferase (diglucosyl) (IHDUDPG)
   Monoglucosyl-1,2 diisoheptadecanoylglycerol + UDPglucose <-> Diglucosyl-1,2 diisoheptadecanoylglycerol + H+ + UDP  (cytosol)
   Genes: unknown gene

26. isoheptadecanoyl-lipoteichoic acid synthesis (n=24), linked, unsubstituted (TECA1SI17)
   24 CDPglycerol + Diglucosyl-1,2 diisoheptadecanoylglycerol <-> 24 CMP + 24 H+ + Isoheptadecanoyllipoteichoic acid (n=24), linked, unsubstituted  (cytosol)
   Genes: unknown gene

27. Isoheptadecanoyl-lipoteichoic acid synthesis n=24 linked glucose substituted (TECA2SI17)
   Isoheptadecanoyllipoteichoic acid (n=24), linked, unsubstituted + 24 UDPglucose <-> 24 H+ + Isoheptadecanoyllipoteichoic acid (n=24), linked, glucose substituted + 24 UDP  (cytosol)
   Genes: g.32397.CDS.1185 or g.32397.CDS.2099

28. Isoheptadecanoyl-lipoteichoic acid synthesis n=24 unlinked D-alanine substituted (TECA3SI17)
   24 D-alanine + 24 ATP + Isoheptadecanoyllipoteichoic acid (n=24), linked, unsubstituted -> 24 AMP + 24 H2O + Isoheptadecanoyllipoteichoic acid (n=24), linked, D-alanine substituted + 24 Diphosphate  (cytosol)
   Genes: g.32397.CDS.5374 or g.32397.CDS.3902

29. isoheptadecanoyl-lipoteichoic acid synthesis (n=24), linked, N-acetylglucosamine substituted (TECA5SI17)
   Isoheptadecanoyllipoteichoic acid (n=24), linked, unsubstituted + 24 UDP-N-acetyl-alpha-D-glucosamine(2-) <-> 24 H+ + Isoheptadecanoyllipoteichoic acid (n=24), linked, N-acetyl-D-glucosamine + 24 UDP  (cytosol)
   Genes: g.32397.CDS.1167

30. phosphoglucosamine mutase (PGAMT), EC 5.4.2.10
   D-Glucosamine 1-phosphate <-> D-Glucosamine 6-phosphate  (cytosol)
   Genes: 931276.4.peg.4591 or 931276.4.peg.5373

31. Stearoyl-glycerol-3-phosphate O-acyltransferase (SGAT)
   Glycerol 3-phosphate + Stearoyl-CoA (n-C18:0CoA) -> 1-octadecanoyl-sn-glycerol 3-phosphate + CoA  (cytosol)
   Genes: g.32397.CDS.3163 and g.32397.CDS.1752

32. Stearoyl-UDP-glucosyltransferase monoglucosyl (SUDPMGT)
   1,2-Diacyl-sn-glycerol (dioctadecanoyl, n-C18:0) + UDPglucose -> H+ + Monoglucosyl-1,2 distearoylglycerol + UDP  (cytosol)
   Genes: unknown gene

33. Stearoyl-UDP-glucosyltransferase diglucosyl (SUDPDGT)
   Monoglucosyl-1,2 distearoylglycerol + UDPglucose -> Diglucosyl-1,2 distearoylglycerol + H+ + UDP  (cytosol)
   Genes: unknown gene

34. stearoyl-lipoteichoic acid synthesis (n=24), linked, unsubstituted (TECA1S180)
   24 CDPglycerol + Diglucosyl-1,2 distearoylglycerol <-> 24 CMP + 24 H+ + Stearoyllipoteichoic acid (n=24), linked, unsubstituted  (cytosol)
   Genes: unknown gene

35. Stearoyl-lipoteichoic acsd synthesis n=24 linked glucose substituted (TECA2S180)
   Stearoyllipoteichoic acid (n=24), linked, unsubstituted + 24 UDPglucose <-> 24 H+ + Stearoyllipoteichoic acid (n=24), linked, glucose substituted + 24 UDP  (cytosol)
   Genes: g.32397.CDS.2099 or g.32397.CDS.1185

36. Stearoyl-lipoteichoic acid synthesis n=24 unlinked D-alanine substituted (TECA3S180)
   24 D-alanine + 24 ATP + Stearoyllipoteichoic acid (n=24), linked, unsubstituted -> 24 AMP + 24 H2O + 24 Diphosphate + Stearoyllipoteichoic acid (n=24), linked, D-alanine substituted  (cytosol)
   Genes: g.32397.CDS.3902 or g.32397.CDS.5374

37. stearoyl-lipoteichoic acid synthesis (n=24), linked, N-acetylglucosamine substituted (TECA5S180)
   Stearoyllipoteichoic acid (n=24), linked, unsubstituted + 24 UDP-N-acetyl-alpha-D-glucosamine(2-) <-> 24 H+ + Stearoyllipoteichoic acid (n=24), linked, N-acetyl-D-glucosamine + 24 UDP  (cytosol)
   Genes: g.32397.CDS.1167

38. Tetradecanoyl-CoA(myristoyl)-glycerol-3-phosphate O-acyltransferase (TDG3PACT)
   Glycerol 3-phosphate + Tetradecanoyl-CoA (n-C14:0CoA) <-> 1-tetradecanoyl-sn-glycerol 3-phosphate + CoA  (cytosol)
   Genes: g.32397.CDS.1752 and g.32397.CDS.3163

39. DTDP-4-Dehydrorhamnose 3, 5-Epimerase (TDPDRE), EC 5.1.3.13
   dTDP-4-dehydro-6-deoxy-alpha-D-glucose(2-) -> dTDP-4-dehydro-6-deoxy-L-mannose(2-)  (cytosol)
   Genes: g.32397.CDS.5384 or g.32397.CDS.1250 or g.32397.CDS.1778

40. anteisoheptadecanoyl-lipoteichoic acid synthesis (n=24), linked, unsubstituted (TECA1SAI17)
   24 CDPglycerol + Diglucosyl-1,2 dianteisoheptadecanoylglycerol <-> Anteisoheptadecanoyllipoteichoic acid (n=24), linked, unsubstituted + 24 CMP + 24 H+  (cytosol)
   Genes: unknown gene

41. Anteisoheptadecanoyl-lipoteichoic acid synthesis n=24 linked glucose substituted (TECA2SAI17)
   Anteisoheptadecanoyllipoteichoic acid (n=24), linked, unsubstituted + 24 UDPglucose <-> Anteisoheptadecanoyllipoteichoic acid (n=24), linked, glucose substituted + 24 H+ + 24 UDP  (cytosol)
   Genes: g.32397.CDS.2099 or g.32397.CDS.1185

42. Anteisoheptadecanoyl-lipoteichoic acid synthesis n=24 unlinked D-alanine substituted (TECA3SAI17)
   Anteisoheptadecanoyllipoteichoic acid (n=24), linked, unsubstituted + 24 D-alanine + 24 ATP -> Anteisoheptadecanoyllipoteichoic acid (n=24), linked, D-alanine substituted + 24 AMP + 24 H2O + 24 Diphosphate  (cytosol)
   Genes: g.32397.CDS.5374 or g.32397.CDS.3902

43. anteisoheptadecanoyl-lipoteichoic acid synthesis (n=24), linked, N-acetylglucosamine substituted (TECA5SAI17)
   Anteisoheptadecanoyllipoteichoic acid (n=24), linked, unsubstituted + 24 UDP-N-acetyl-alpha-D-glucosamine(2-) <-> Anteisoheptadecanoyllipoteichoic acid (n=24), linked, N-acetyl-D-glucosamine + 24 H+ + 24 UDP  (cytosol)
   Genes: g.32397.CDS.1167

44. Myristoyl-lipoteichoic acid synthesis n=24 linked glucose substituted (TECA2S140)
   Myristoyllipoteichoic acid (n=24), linked, unsubstituted + 24 UDPglucose <-> 24 H+ + Myristoyllipoteichoic acid (n=24), linked, glucose substituted + 24 UDP  (cytosol)
   Genes: g.32397.CDS.2099 or g.32397.CDS.1185

45. Palmitoyl-lipoteichoic acid synthesis n=24 linked glucose substituted (TECA2S160)
   Palmitoyllipoteichoic acid (n=24), linked, unsubstituted + 24 UDPglucose <-> 24 H+ + Palmitoyllipoteichoic acid (n=24), linked, glucose substituted + 24 UDP  (cytosol)
   Genes: g.32397.CDS.1185 or g.32397.CDS.2099

46. Anteisopentadecanoyl-lipoteichoic acid synthesis n=24 linked glucose substituted (TECA2SAI15)
   Anteisopentadecanoyllipoteichoic acid (n=24), linked, unsubstituted + 24 UDPglucose <-> Anteisopentadecanoyllipoteichoic acid (n=24), linked, glucose substituted + 24 H+ + 24 UDP  (cytosol)
   Genes: g.32397.CDS.1185 or g.32397.CDS.2099

47. Isotetradecanoyl-lipoteichoic acid synthesis n=24 linked glucose substituted (TECA2SI14)
   Isotetradecanoyllipoteichoic acid (n=24), linked, unsubstituted + 24 UDPglucose <-> 24 H+ + Isotetradecanoyllipoteichoic acid (n=24), linked, glucose substituted + 24 UDP  (cytosol)
   Genes: g.32397.CDS.1185 or g.32397.CDS.2099

48. Isopentadecanoyl-lipoteichoic acid synthesis n=24 linked glucose substituted (TECA2SI15)
   Isopentadecanoyllipoteichoic acid (n=24), linked, unsubstituted + 24 UDPglucose <-> 24 H+ + Isopentadecanoyllipoteichoic acid (n=24), linked, glucose substituted + 24 UDP  (cytosol)
   Genes: g.32397.CDS.2099 or g.32397.CDS.1185

49. Isohexadecanoyl-lipoteichoic acid synthesis n=24 linked glucose substituted (TECA2SI16)
   Isohexadecanoyllipoteichoic acid (n=24), linked, unsubstituted + 24 UDPglucose <-> 24 H+ + Isohexadecanoyllipoteichoic acid (n=24), linked, glucose substituted + 24 UDP  (cytosol)
   Genes: g.32397.CDS.2099 or g.32397.CDS.1185

50. Myristoyl-lipoteichoic acid synthesis n=24 unlinked D-alanine substituted (TECA3S140)
   24 D-alanine + 24 ATP + Myristoyllipoteichoic acid (n=24), linked, unsubstituted -> 24 AMP + 24 H2O + Myristoyllipoteichoic acid (n=24), linked, D-alanine substituted + 24 Diphosphate  (cytosol)
   Genes: g.32397.CDS.3902 or g.32397.CDS.5374

51. Palmitoyl-lipoteichoic acid synthesis n=24 unlinked D-alanine substituted (TECA3S160)
   24 D-alanine + 24 ATP + Palmitoyllipoteichoic acid (n=24), linked, unsubstituted -> 24 AMP + 24 H2O + Palmitoyllipoteichoic acid (n=24), linked, D-alanine substituted + 24 Diphosphate  (cytosol)
   Genes: g.32397.CDS.5374 or g.32397.CDS.3902

52. Anteisopentadecanoyl-lipoteichoic acid synthesis n=24 unlinked D-alanine substituted (TECA3SAI15)
   Anteisopentadecanoyllipoteichoic acid (n=24), linked, unsubstituted + 24 D-alanine + 24 ATP -> Anteisopentadecanoyllipoteichoic acid (n=24), linked, D-alanine substituted + 24 AMP + 24 H2O + 24 Diphosphate  (cytosol)
   Genes: g.32397.CDS.3902 or g.32397.CDS.5374

53. Isotetradecanoyl-lipoteichoic acid synthesis n=24 unlinked D-alanine substituted (TECA3SI14)
   24 D-alanine + 24 ATP + Isotetradecanoyllipoteichoic acid (n=24), linked, unsubstituted -> 24 AMP + 24 H2O + Isotetradecanoyllipoteichoic acid (n=24), linked, D-alanine substituted + 24 Diphosphate  (cytosol)
   Genes: g.32397.CDS.3902 or g.32397.CDS.5374

54. Isopentadecanoyl-lipoteichoic acid synthesis n=24 unlinked D-alanine substituted (TECA3SI15)
   24 D-alanine + 24 ATP + Isopentadecanoyllipoteichoic acid (n=24), linked, unsubstituted -> 24 AMP + 24 H2O + Isopentadecanoyllipoteichoic acid (n=24), linked, D-alanine substituted + 24 Diphosphate  (cytosol)
   Genes: g.32397.CDS.3902 or g.32397.CDS.5374

55. Isohexadecanoyl-lipoteichoic acid synthesis n=24 unlinked D-alanine substituted (TECA3SI16)
   24 D-alanine + 24 ATP + Isohexadecanoyllipoteichoic acid (n=24), linked, unsubstituted -> 24 AMP + 24 H2O + Isohexadecanoyllipoteichoic acid (n=24), linked, D-alanine substituted + 24 Diphosphate  (cytosol)
   Genes: g.32397.CDS.5374 or g.32397.CDS.3902

56. myristoyl-lipoteichoic acid synthesis (n=24), linked, N-acetylglucosamine substituted (TECA5S140)
   Myristoyllipoteichoic acid (n=24), linked, unsubstituted + 24 UDP-N-acetyl-alpha-D-glucosamine(2-) <-> 24 H+ + Myristoyllipoteichoic acid (n=24), linked, N-acetyl-D-glucosamine + 24 UDP  (cytosol)
   Genes: g.32397.CDS.1167

57. palmitoyl-lipoteichoic acid synthesis (n=24), linked, N-acetylglucosamine substituted (TECA5S160)
   Palmitoyllipoteichoic acid (n=24), linked, unsubstituted + 24 UDP-N-acetyl-alpha-D-glucosamine(2-) <-> 24 H+ + Palmitoyllipoteichoic acid (n=24), linked, N-acetyl-D-glucosamine + 24 UDP  (cytosol)
   Genes: g.32397.CDS.1167

58. anteisopentadecanoyl-lipoteichoic acid synthesis (n=24), linked, N-acetylglucosamine substituted (TECA5SAI15)
   Anteisopentadecanoyllipoteichoic acid (n=24), linked, unsubstituted + 24 UDP-N-acetyl-alpha-D-glucosamine(2-) <-> Anteisopentadecanoyllipoteichoic acid (n=24), linked, N-acetyl-D-glucosamine + 24 H+ + 24 UDP  (cytosol)
   Genes: g.32397.CDS.1167

59. isotetradecanoyl-lipoteichoic acid synthesis (n=24), linked, N-acetylglucosamine substituted (TECA5SI14)
   Isotetradecanoyllipoteichoic acid (n=24), linked, unsubstituted + 24 UDP-N-acetyl-alpha-D-glucosamine(2-) <-> 24 H+ + Isotetradecanoyllipoteichoic acid (n=24), linked, N-acetyl-D-glucosamine + 24 UDP  (cytosol)
   Genes: g.32397.CDS.1167

60. isopentadecanoyl-lipoteichoic acid synthesis (n=24), linked, N-acetylglucosamine substituted (TECA5SI15)
   Isopentadecanoyllipoteichoic acid (n=24), linked, unsubstituted + 24 UDP-N-acetyl-alpha-D-glucosamine(2-) <-> 24 H+ + Isopentadecanoyllipoteichoic acid (n=24), linked, N-acetyl-D-glucosamine + 24 UDP  (cytosol)
   Genes: g.32397.CDS.1167

61. isohexadecanoyl-lipoteichoic acid synthesis (n=24), linked, N-acetylglucosamine substituted (TECA5SI16)
   Isohexadecanoyllipoteichoic acid (n=24), linked, unsubstituted + 24 UDP-N-acetyl-alpha-D-glucosamine(2-) <-> 24 H+ + Isohexadecanoyllipoteichoic acid (n=24), linked, N-acetyl-D-glucosamine + 24 UDP  (cytosol)
   Genes: g.32397.CDS.1167

62. UDP-N-acetylenolpyruvoylglucosamine reductase (UAPGR), EC 1.3.1.98
   H+ + NADPH + UDP-N-acetyl-3-O-(1-carboxyvinyl)-D-glucosamine -> NADP+ + UDP-N-acetylmuramate  (cytosol)
   Genes: g.32397.CDS.5035

63. UDP-N-acetylmuramoyl-L-alanine synthetase (UAMAS), EC 6.3.2.8
   L-alanine + ATP + UDP-N-acetylmuramate -> ADP + H+ + phosphate + UDP-N-acetylmuramoyl-L-alanine  (cytosol)
   Genes: g.32397.CDS.469

64. UDP-N-acetylmuramoyl-L-alanyl-D-glutamate synthetase (UAMAGS), EC 6.3.2.9
   ATP + D-Glutamate + UDP-N-acetylmuramoyl-L-alanine -> ADP + H+ + phosphate + UDP-N-acetylmuramoyl-L-alanyl-D-glutamate  (cytosol)
   Genes: g.32397.CDS.403

65. UDP-N-acetylmuramoyl-L-alanyl-D-glutamyl-meso-2,6-diaminopimelate synthetase (UAAGDS), EC 6.3.2.13
   meso-2,6-Diaminoheptanedioate + ATP + UDP-N-acetylmuramoyl-L-alanyl-D-glutamate -> ADP + H+ + phosphate + UDP-N-acetylmuramoyl-L-alanyl-D-gamma-glutamyl-meso-2,6-diaminopimelate  (cytosol)
   Genes: g.32397.CDS.1010 or g.32397.CDS.2757

66. UDP-N-acetylmuramoyl-L-alanyl-D-glutamyl-meso-2,6-diaminopimeloyl-D-alanyl-D-alanine synthetase (UGMDDS), EC 6.3.2.10
   D-Alanyl-D-alanine + ATP + UDP-N-acetylmuramoyl-L-alanyl-D-gamma-glutamyl-meso-2,6-diaminopimelate -> ADP + H+ + phosphate + UDP-N-acetylmuramoyl-L-alanyl-D-glutamyl-meso-2,6-diaminopimeloyl-D-alanyl-D-alanine  (cytosol)
   Genes: g.32397.CDS.2405

67. Undecaprenyl diphosphate synthase (UDCPDPS), EC 2.5.1, 2.5.1.31, 2.5.1.
   Farnesyl diphosphate + 8 Isopentenyl diphosphate -> 8 Diphosphate + Undecaprenyl diphosphate  (cytosol)
   Genes: g.32397.CDS.1243

68. URFGTT, EC 2.1.1.163, 2.1.1.201
   2-Octaprenyl-6-methoxy-1,4-benzoquinone + S-Adenosyl-L-methionine -> 2-Octaprenyl-3-methyl-6-methoxy-1,4-benzoquinone + S-Adenosyl-L-homocysteine + H+  (cytosol)
   Genes: g.32397.CDS.3244